E_coli_ED1a (behzadk/ParaGEM): Fructose and mannose metabolism
Organism: an organism or community that the file does not name
3 reactions and 4 genes.
The model file names no subsystems; reactions are grouped by the subsystem or pathway that their identifiers have in BiGG, VMH, KEGG or MetaCyc, so a group may be only a fragment of its pathway.

1. D Fructose 1 phosphate D glyceraldehyde 3 phosphate lyase (FBA2), EC 4.1.2.13
   D-Fructose 1-phosphate ⇌ Dihydroxyacetone phosphate + D-Glyceraldehyde  (cytosol)
   Genes: CAR10469_2 or CAR10470_2

2. L-rhamnose transport via proton symport (RMNt)
   H+ [extracellular space] + L-Rhamnose [extracellular space] → H+ [cytosol] + L-Rhamnose [cytosol]
   Genes: CAR10718_2

3. D sorbitol dehydrogenase  D fructose producing (SBTD_D2), EC 1.1.1.15
   NAD+ + D-Sorbitol → D-Fructose + H+ + NADH  (cytosol)
   Genes: CAR08171_2

Genes: CAR10469_2, CAR10470_2, CAR10718_2, CAR08171_2